One subsystem of P2_A5 (Mvgnu/glyclact), a genome-scale metabolic model of an organism or community that the file does not name: 6 reactions.
The model file names no subsystems; reactions are grouped by the subsystem or pathway that their identifiers have in BiGG, VMH, KEGG or MetaCyc, so a group may be only a fragment of its pathway.

1. 3-oxoadipate enol-lactone hydrolase, EC 3.1.1.24
   5-Oxo-4,5-dihydrofuran-2-acetate + H2O → 3-Oxoadipate + H+  (cytosol)

2. 3-oxoadipate CoA-transferase, EC 2.8.3.6
   3-Oxoadipate + Succinyl-CoA → 3-Oxoadipyl-CoA + Succinate  (cytosol)

3. VanillinNAD oxidoreductase, EC 1.2.1.67
   H2O + NAD+ + Vanillin → 2 H+ + NADH + Vanillate  (cytosol)

4. Vanillateoxygen oxidoreductase  demethylating, EC 1.14.13.82
   H+ + NADH + O2 + Vanillate → 3,4-Dihydroxybenzoate + Formaldehyde + H2O + NAD+  (cytosol)

5. Protocatechuate 3 4 dioxygenase, EC 1.13.11.3
   3,4-Dihydroxybenzoate + O2 → Cis,cis-Butadiene-1,2,4-tricarboxylate + 2 H+  (cytosol)

6. 3 carboxy cis cis muconate cycloisomerase, EC 5.5.1.2
   Cis,cis-Butadiene-1,2,4-tricarboxylate + H+ → 4-Carboxymuconolactone  (cytosol)

Subsystem: Aromatic Compounds Degradation, B Ketoadipate pathway